1834207.0 (lanl/friendlyNets): Carbon fixation in photosynthetic organisms
Organism: Erysipelotrichaceae bacterium I46
3 reactions and 11 genes.
The model file names no subsystems; reactions are grouped by the subsystem or pathway that their identifiers have in BiGG, VMH, KEGG or MetaCyc, so a group may be only a fragment of its pathway.

1. Sedoheptulose 1,7-bisphosphate D-glyceraldehyde-3-phosphate-lyase (rxn01334_c0), EC 4.1.2.-, 4.1.2.13
   Sedoheptulose 1,7-bisphosphate <-> D-Erythrose4-phosphate + Glycerone-phosphate  (cytosol)
   Genes: WP_065531633.1 or WP_065530630.1 or WP_002606969.1 or WP_065530244.1 or WP_065531097.1

2. D-Fructose 6-phosphate:D-glyceraldehyde-3-phosphate glycolaldehyde transferase (rxn00785_c0), EC 2.2.1.1
   D-fructose-6-phosphate + Glyceraldehyde3-phosphate <-> D-Xylulose5-phosphate + D-Erythrose4-phosphate  (cytosol)
   Genes: WP_009270212.1 or WP_008816997.1 or WP_008819180.1 or WP_002608226.1 or WP_065530462.1 or WP_065530692.1

3. D-fructose-6-phosphate D-erythrose-4-phosphate-lyase (adding phosphate, acetyl-phosphate-forming) (rxn15060_c0), EC 4.1.2.22
   Phosphate + 6-O-phosphonato-beta-D-fructofuranose -> H2O + Acetylphosphate + D-Erythrose4-phosphate  (cytosol)